dehydro-D-arabinono-1,4-lactone biosynthesis in Escherichia coli str. K-12 substr. MG1655
Subsystem of results_no_weight_file (opencobra/cobratoolbox), a genome-scale metabolic model of Escherichia coli str. K-12 substr. MG1655. It holds 3 reactions.
The model file names no subsystems; reactions are grouped by the subsystem or pathway that their identifiers have in BiGG, VMH, KEGG or MetaCyc, so a group may be only a fragment of its pathway.

1. D-Arabinono-1,4-lactone:oxygen oxidoreductase (R02715)
   O2 + D-Arabinono-1,4-lactone ⇌ h2o2 + Dehydro-D-arabinono-1,4-lactone  (cytosol)

2. D-Arabinono-1,4-lactone:oxygen oxidoreductase (R02715_e)
   O2 + D-Arabinono-1,4-lactone ⇌ h2o2 + Dehydro-D-arabinono-1,4-lactone  (extracellular space)

3. D-Arabinono-1,4-lactone:oxygen oxidoreductase (R02715_p)
   O2 + D-Arabinono-1,4-lactone ⇌ h2o2 + Dehydro-D-arabinono-1,4-lactone  (periplasm)